Clostridium_acetobutylicum_ATCC_824_SEED_model (yw595/SEED): Glycolysis and Gluconeogenesis
Organism: Clostridium acetobutylicum ATCC 824
6 reactions and 8 genes.

reaction | equation | compartment | EC | gene rule | PMID
rxn00781: D-Glyceraldehyde-3-phosphate:NAD+ oxidoreductase(phosphorylating) | NAD + Phosphate + Glyceraldehyde3-phosphate ⇌ NADH + 1,3-Bisphospho-D-glycerate | cytosol | 1.2.1.13 | peg.875 | -
rxn01100: ATP:3-phospho-D-glycerate 1-phosphotransferase | ATP + H+ + 3-Phosphoglycerate ⇌ ADP + 1,3-Bisphospho-D-glycerate | cytosol | 2.7.2.3 | peg.876 | -
rxn01106: 2-Phospho-D-glycerate 2,3-phosphomutase | 2-Phospho-D-glycerate ⇌ 3-Phosphoglycerate | cytosol | 5.4.2.4 | (peg.2876) or (peg.878) | -
rxn00779: D-glyceraldehyde 3-phosphate:NADP+ oxidoreductase | H2O + NADP + Glyceraldehyde3-phosphate ⇌ NADPH + 2 H+ + 3-Phosphoglycerate | cytosol | 1.2.1.9 | peg.3768 | -
rxn00459: 2-Phospho-D-glycerate hydro-lyase | 2-Phospho-D-glycerate ⇌ H2O + Phosphoenolpyruvate | cytosol | 4.2.1.11 | peg.879 | -
rxn00549: D-Fructose-1,6-bisphosphate 1-phosphohydrolase | H2O + D-fructose-1,6-bisphosphate → Phosphate + H+ + D-fructose-6-phosphate | cytosol | 3.1.3.11 | (peg.1251) or (peg.1728) | -

Genes: peg.875, peg.2876, peg.878, peg.879, peg.876, peg.3768, peg.1251, peg.1728